One subsystem of AGORA2 Bacillus thuringiensis serovar pakistani str T13001, a genome-scale metabolic model of Bacillus thuringiensis serovar pakistani str T13001, version 2.01: 11 reactions and 25 genes.

1. L-alanine dehydrogenase, EC 1.4.1.1
   L-alanine + H2O + NAD+ → H+ + NADH + Ammonium + Pyruvate  (cytosol)
   Genes: 527027.3.1922.peg or 527027.3.3040.peg

2. Alanine Racemase, EC 5.1.1.1
   L-alanine ⇌ D-alanine  (cytosol)
   Genes: 527027.3.4528.peg or 527027.3.5637.peg

3. D-alanine--D-alanine ligase (EC 6.3.2.4)
   2 D-alanine + ATP → ADP + D-Alanyl-D-alanine + H+ + phosphate  (cytosol)

4. D-Amino acid dehydrogenase, EC 1.4.99.1
   D-alanine + FAD + H2O → FADH2 + Ammonium + Pyruvate  (cytosol)
   Genes: BTHUR0005_RS12595

5. Argininosuccinate Lyase, EC 4.3.2.1
   N(omega)-(L-Arginino)succinate ⇌ L-arginine + Fumarate  (cytosol)
   Genes: 527027.3.1928_26.peg or 527027.3.592_26.peg or 527027.3.746_25.peg

6. Argininosuccinate Synthase, EC 6.3.4.5
   L-aspartate + ATP + L-citrulline → AMP + N(omega)-(L-Arginino)succinate + H+ + Diphosphate  (cytosol)
   Genes: 527027.3.1929_23.peg

7. Asparagine Synthase (Glutamine-Hydrolysing), EC 6.3.5.4
   L-aspartate + ATP + L-glutamine + H2O → AMP + L-asparagine + L-glutamate + H+ + Diphosphate  (cytosol)
   Genes: 527027.3.3916_11.peg or 527027.3.4131_14.peg or 527027.3.5099_11.peg or 527027.3.5573_12.peg

8. L-Asparagine Amidohydrolase / Cyanoamino Acid Metabolism / Nitrogen Metabolism Ec:3.5.1.1 Ec:3.5.1.38
   L-asparagine + H2O → L-aspartate + Ammonium  (cytosol)
   Genes: 527027.3.3984_16.peg or 527027.3.4752_15.peg

9. asparagine synthetase, EC 6.3.1.1
   L-aspartate + ATP + Ammonium → AMP + L-asparagine + H+ + Diphosphate  (cytosol)
   Genes: 527027.3.5176.peg

10. L-aspartase, EC 4.3.1.1
   L-aspartate → Fumarate + Ammonium  (cytosol)
   Genes: BTHUR0005_RS03015

11. Aspartate Transaminase, EC 2.6.1.1
   2-Oxoglutarate + L-aspartate ⇌ L-glutamate + Oxaloacetate  (cytosol)
   Genes: 527027.3.181.peg or 527027.3.2253.peg or 527027.3.4801.peg or 527027.3.5342.peg or 527027.3.5880.peg or 527027.3.5907.peg or 527027.3.5966.peg or 527027.3.6103.peg

Genes: 527027.3.1922.peg, 527027.3.3040.peg, 527027.3.4528.peg, 527027.3.5637.peg, 527027.3.1928_26.peg, 527027.3.592_26.peg, 527027.3.746_25.peg, 527027.3.1929_23.peg, 527027.3.3916_11.peg, 527027.3.4131_14.peg, 527027.3.5099_11.peg, 527027.3.5573_12.peg, 527027.3.5176.peg, BTHUR0005_RS03015, 527027.3.181.peg, 527027.3.2253.peg, 527027.3.4801.peg, 527027.3.5342.peg, 527027.3.5880.peg, 527027.3.5907.peg, 527027.3.5966.peg, 527027.3.6103.peg, BTHUR0005_RS12595, 527027.3.3984_16.peg, 527027.3.4752_15.peg

Subsystem: Alanine and aspartate metabolism